One subsystem of Lactobacillus plantarum strain GB-LP1 (Tjmoutinho/Lactobacillus), a genome-scale metabolic model of Lactiplantibacillus plantarum: 3 reactions and 2 genes.
The model file names no subsystems; reactions are grouped by the subsystem or pathway that their identifiers have in BiGG, VMH, KEGG or MetaCyc, so a group may be only a fragment of its pathway.

1. GTP 7,8-8,9-dihydrolase, EC 3.5.4.16
   H2O + GTP -> Formate + H+ + 7,8-Dihydroneopterin 3'-triphosphate  (cytosol)
   Genes: 1590_._551_._peg_._2747 or 1590_._551_._peg_._2774

2. 1,4-dihydroxy-2-naphthoate octaprenyltransferase, EC 2.5.1.74
   1-4-Dihydroxy-2-naphthoate + Farnesylfarnesylgeraniol -> CO2 + PPi + 2-Demethylmenaquinol 8  (cytosol)

3. S-adenosylmethione:2-demthylmenaquinole methyltransferase (menaquinone 8), EC 2.1.1.163
   S-Adenosyl-L-methionine + 2-Demethylmenaquinol 8 -> S-Adenosyl-homocysteine + H+ + Menaquinol 8  (cytosol)

Genes: 1590_._551_._peg_._2747, 1590_._551_._peg_._2774

Subsystem: superpathway of chorismate metabolism